Lipopolysaccharide biosynthesis in Porphyromonas catoniae F0037
Subsystem of 1127696.149 (emmamglass/ProbioticsAndWomensHealth), a genome-scale metabolic model of Porphyromonas catoniae F0037. It holds 14 reactions and 15 genes.
The model file names no subsystems; reactions are grouped by the subsystem or pathway that their identifiers have in BiGG, VMH, KEGG or MetaCyc, so a group may be only a fragment of its pathway.
The model names genes by KEGG entries, such as pgt:PGTDC60_0559. These are probably homologs, not this organism's own genes.

1. 2-Dehydro-3-deoxy-D-octonate-8-phosphate (rxn32365_c), EC 2.5.1.55, 4.1.2.16
   H2O + Phosphoenolpyruvate + D-Arabinose5-phosphate → 3-Deoxy-D-manno-octulosonate8-phosphate + Phosphate  (cytosol)
   Genes: pgt:PGTDC60_0559

2. 3-Deoxy-Manno-Octulosonate-8-Phosphatase (rxn32076_c), EC 3.1.3.45
   H2O + 3-Deoxy-D-manno-octulosonate8-phosphate → Phosphate + KDO  (cytosol)
   Genes: pgn:PGN_0696

3. CTP:3-deoxy-D-manno-octulosonate cytidylyltransferase (rxn02405_c), EC 2.7.7.38
   KDO + CTP → CMP-KDO + PPi + H+  (cytosol)
   Genes: ada:A5CPEGH6_18410 or lyj:FKV23_08795

4. Cmp-3-Deoxy-D-Manno-Oct-2-Ulosonate:(Kdo)-Lipid Iva 3-Deoxy-D-Manno-Oct-2-Ulosonate Transferase (rxn03439_c), EC 2.4.99.13
   CMP-KDO + KDO-lipid IV(A) ⇌ kdo2-lipid iva + CMP + H+  (cytosol)
   Genes: pgn:PGN_0544

5. LAUROYLACYLTRAN-RXN (rxn20026_c), EC 2.3.1.-, 2.3.1.241
   kdo2-lipid iva + Dodecanoyl-ACP ⇌ Lauroyl-KDO2-lipid IV(A) + ACP  (cytosol)
   Genes: pgi:PG_2222

6. Endotoxin Synthesis (myristoyl transferase) (rxn06848_c), EC 2.3.1.-
   kdo2-lipid a + ACP ⇌ Lauroyl-KDO2-lipid IV(A) + Myristoyl-ACP  (cytosol)
   Genes: btrh:F543_17070

7. (R)-3-Hydroxytetradecanoly-[Acyl-Carrier-Protein]:Udp-N-Acetyl-Glucosamine 3-O-(3-Hydroxytetradecanoyl)Transferase (rxn06729_c), EC 2.3.1.129
   UDP-N-acetylglucosamine + H+ + HMA ⇌ UDP-3-O-(beta-hydroxymyristoyl)-N-acetylglucosamine + ACP  (cytosol)
   Genes: pcre:NCTC12858_00270 or bdz:DOM22_13965

8. LpxC deacetylase (rxn31098_c), EC 3.5.1.108
   UDP-3-O-(beta-hydroxymyristoyl)-N-acetylglucosamine + H2O ⇌ UDP-3-O-(beta-hydroxymyristoyl)-D-glucosamine + Acetate  (cytosol)
   Genes: pgt:PGTDC60_0351

9. (3R)-3-Hydroxymyristoyl-[Acyl-Carrier Protein]:Udp-3-O-[(3R)-3-Hydroxymyristoyl]-Alpha-D-Glucosamine N-Acetyltransferase (rxn06723_c), EC 2.3.1.191
   UDP-2,3-bis(3-hydroxytetradecanoyl)glucosamine + ACP ⇌ UDP-3-O-(beta-hydroxymyristoyl)-D-glucosamine + HMA  (cytosol)
   Genes: pgn:PGN_2020

10. Cmp-3-Deoxy-D-Manno-Oct-2-Ulosonate:Lipid Iva 3-Deoxy-D-Manno-Oct-2-Ulosonate Transferase (rxn03182_c), EC 2.4.99.12
   Lipid IV(A) + CMP-KDO ⇌ KDO-lipid IV(A) + CMP + H+  (cytosol)
   Genes: pgn:PGN_0544

11. Atp:(Kdo)-Lipid Iva 3-Deoxy-Alpha-D-Manno-Oct-2-Ulopyranose 4-Phosphotransferase (rxn21639_c), EC 2.7.1.166
   ATP + KDO-lipid IV(A) ⇌ 4-O-Phospho-alpha-Kdo-(2->6)-lipid IVA + ADP + H+  (cytosol)
   Genes: shw:Sputw3181_0053

12. Udp-2,3-Diacylglucosamine Pyrophosphatase (rxn20046_c), EC 3.6.1.54
   H2O + UDP-2,3-bis(3-hydroxytetradecanoyl)glucosamine → 2 H+ + UMP + Lipid X  (cytosol)
   Genes: pgn:PGN_1718

13. Udp-2,3-Bis(3-Hydroxytetradecanoyl)Glucosamine:2,3-Bis-(3-Hydroxytetradecanoyl)-Alpha-D-Glucosaminyl-1-Phosphate 2,3-Bis(3-Hydroxytetradecanoyl)-Glucosaminyltransferase (rxn03159_c), EC 2.4.1.182
   UDP-2,3-bis(3-hydroxytetradecanoyl)glucosamine + Lipid X ⇌ Lipid A disaccharide + UDP  (cytosol)
   Genes: pgi:PG_2162

14. Lipid-A 4'-Kinase (rxn27286_c), EC 2.7.1.130
   Lipid A disaccharide + ATP ⇌ ADP + H+ + Lipid IV(A)  (cytosol)
   Genes: pcre:NCTC12858_01062

Genes: pgn:PGN_0544, pgt:PGTDC60_0351, pcre:NCTC12858_01062, ada:A5CPEGH6_18410, lyj:FKV23_08795, pgi:PG_2222, pcre:NCTC12858_00270, bdz:DOM22_13965, pgi:PG_2162, pgn:PGN_2020, pgt:PGTDC60_0559, shw:Sputw3181_0053, pgn:PGN_0696, btrh:F543_17070, pgn:PGN_1718